Transport in Roseburia sp. CAG:182
Subsystem of 1262942.0 (lanl/friendlyNets), a genome-scale metabolic model of Roseburia sp. CAG:182. It holds 104 reactions and 87 genes.
The model file names no subsystems; reactions are grouped by the subsystem or pathway that their identifiers have in BiGG, VMH, KEGG or MetaCyc, so a group may be only a fragment of its pathway.

1. L-methionine R-oxide transport via ABC system
   L-methionine R-oxide [extracellular space] + H2O [cytosol] + ATP [cytosol] → L-methionine R-oxide [cytosol] + ADP [cytosol] + Phosphate [cytosol] + H+ [cytosol]
   Genes: (CDF43733.1 or CDF43285.1) and (CDF43732.1 or CDF43286.1)

2. Lead (Pb+2) ABC transporter
   Pb [cytosol] + H2O [cytosol] + ATP [cytosol] → Pb [extracellular space] + ADP [cytosol] + Phosphate [cytosol] + H+ [cytosol]
   Genes: CDF42199.1 or CDF42198.1 or CDF42736.1 or CDF42745.1

3. oligopeptide-transporting ATPase, EC 3.6.3.23, 3.A.1.5.-
   L-alanylglycine [extracellular space] + H2O [cytosol] + ATP [cytosol] → L-alanylglycine [cytosol] + ADP [cytosol] + Phosphate [cytosol] + H+ [cytosol]
   Genes: CDF42079.1

4. Dipeptide transport via ABC system (ala-thr), EC 3.A.1.5.-
   ala-L-Thr-L [extracellular space] + H2O [cytosol] + ATP [cytosol] → ala-L-Thr-L [cytosol] + ADP [cytosol] + Phosphate [cytosol] + H+ [cytosol]
   Genes: CDF42079.1

5. phosphate ABC transporter permease protein
   PPi [cytosol] + H+ [cytosol] → PPi [extracellular space] + H+ [extracellular space]
   Genes: CDF41955.1 or CDF41956.1

6. Dipeptide transport via ABC system (ala-glu), EC 3.A.1.5.-
   ala-L-glu-L [extracellular space] + H2O [cytosol] + ATP [cytosol] → ala-L-glu-L [cytosol] + ADP [cytosol] + Phosphate [cytosol] + H+ [cytosol]
   Genes: CDF42079.1

7. salicin transport via PEP:Pyr PTS
   Salicin [extracellular space] + Phosphoenolpyruvate [cytosol] ⇌ Salicin-6P [cytosol] + Pyruvate [cytosol]
   Genes: CDF41578.1

8. arbutin transport via PEP:Pyr PTS
   Ursin [extracellular space] + Phosphoenolpyruvate [cytosol] ⇌ Arbutin-6P [cytosol] + Pyruvate [cytosol]
   Genes: CDF41578.1

9. Fructose transport via PEP:Pyr PTS (f6p generating) (periplasm)
   D-Fructose [extracellular space] + Phosphoenolpyruvate [cytosol] ⇌ Pyruvate [cytosol] + D-fructose-6-phosphate [cytosol]
   Genes: CDF42843.1 or CDF42844.1 or CDF42846.1 or CDF42845.1

10. D-mannose transport via PEP:Pyr PTS
   D-Mannose [extracellular space] + Phosphoenolpyruvate [cytosol] ⇌ D-mannose-6-phosphate [cytosol] + Pyruvate [cytosol]
   Genes: CDF42843.1 or CDF42844.1 or CDF42846.1 or CDF42845.1

11. D-glucose transport via PEP:Pyr PTS
   D-Glucose [extracellular space] + Phosphoenolpyruvate [cytosol] ⇌ Pyruvate [cytosol] + D-glucose-6-phosphate [cytosol]
   Genes: CDF43823.1 or CDF42187.1 or CDF43375.1 or CDF41706.1

12. Cadmium-translocating P-type ATPase, EC 3.6.3.3, 3.6.3.46, 3.A.3.-.-
   Cd2+ [cytosol] + H2O [cytosol] + ATP [cytosol] → Cd2+ [extracellular space] + ADP [cytosol] + Phosphate [cytosol] + H+ [cytosol]
   Genes: CDF42199.1 or CDF42198.1 or CDF42736.1 or CDF42745.1

13. Cob(1)alamin transport via ABC system (periplasm), EC 3.6.3.33
   Cbl [extracellular space] + H2O [cytosol] + ATP [cytosol] → Cbl [cytosol] + ADP [cytosol] + Phosphate [cytosol] + H+ [cytosol]
   Genes: CDF42776.1 or CDF42775.1 or CDF42619.1 or CDF42774.1

14. ATP phosphohydrolase (glycerol-3-phosphate-importing), EC 3.6.3.20, 7.6.2.j
   Glycerol-3-phosphate [extracellular space] + H2O [cytosol] + ATP [cytosol] → ADP [cytosol] + Phosphate [cytosol] + H+ [cytosol] + Glycerol-3-phosphate [cytosol]
   Genes: CDF41562.1 or CDF41568.1

15. calcium transport in/out via proton antiporter, EC 2.A.19.-.-
   Ca2+ [cytosol] + H+ [extracellular space] ⇌ Ca2+ [extracellular space] + H+ [cytosol]
   Genes: CDF42785.1

16. nonpolar-amino-acid-transporting ATPase, EC 3.6.3.22
   L-Leucine [extracellular space] + H2O [cytosol] + ATP [cytosol] → L-Leucine [cytosol] + ADP [cytosol] + Phosphate [cytosol] + H+ [cytosol]
   Genes: CDF43845.1

17. Branched chain amino acid:H+ symporter (Leucine)
   H+ [extracellular space] + L-Leucine [extracellular space] ⇌ H+ [cytosol] + L-Leucine [cytosol]
   Genes: CDF42392.1 or CDF42391.1

18. oligopeptide-transporting ATPase, EC 3.6.3.23, 3.A.1.5.-
   Cys-Gly [extracellular space] + H2O [cytosol] + ATP [cytosol] → Cys-Gly [cytosol] + ADP [cytosol] + Phosphate [cytosol] + H+ [cytosol]
   Genes: CDF42079.1 or CDF43945.1 or CDF43946.1

19. Ammonia transport via diffusion
   NH3 [extracellular space] ⇌ NH3 [cytosol]
   Genes: CDF43627.1

20. nickel transport via ABC system, EC 3.6.3.24, 7.2.2.i
   Ni2+ [extracellular space] + H2O [cytosol] + ATP [cytosol] → Ni2+ [cytosol] + ADP [cytosol] + Phosphate [cytosol] + H+ [cytosol]
   Genes: CDF43944.1

21. hexanesulfonate transport via ABC system
   hexanesulfonate [extracellular space] + H2O [cytosol] + ATP [cytosol] → hexanesulfonate [cytosol] + ADP [cytosol] + Phosphate [cytosol] + H+ [cytosol]
   Genes: CDF43602.1

22. potassium irreversible transport via proton symporter, EC 2.A.37.-.-
   K+ [extracellular space] + H+ [extracellular space] ⇌ K+ [cytosol] + H+ [cytosol]
   Genes: CDF41593.1 or CDF41594.1

23. oligopeptide-transporting ATPase, EC 3.6.3.23, 3.A.1.5.-
   Gly-Met [extracellular space] + H2O [cytosol] + ATP [cytosol] → Gly-Met [cytosol] + ADP [cytosol] + Phosphate [cytosol] + H+ [cytosol]
   Genes: CDF42079.1

24. phosphate-transporting ATPase, EC 3.6.3.27, 3.A.1.7.-, 7.3.2.1
   Phosphate [extracellular space] + H2O [cytosol] + ATP [cytosol] → ADP [cytosol] + 2 Phosphate [cytosol] + H+ [cytosol]
   Genes: CDF42837.1 or CDF42070.1 or CDF43282.1 or CDF42396.1 or CDF42694.1 or CDF42693.1 or CDF42692.1 or CDF42695.1

25. nonpolar-amino-acid-transporting ATPase, EC 3.6.3.22
   L-Methionine [extracellular space] + H2O [cytosol] + ATP [cytosol] → ADP [cytosol] + Phosphate [cytosol] + L-Methionine [cytosol] + H+ [cytosol]
   Genes: CDF43284.1 or CDF43734.1 or ((CDF43733.1 or CDF43285.1) and (CDF43732.1 or CDF43286.1))

26. zinc transport via ABC system, EC 3.A.1.15.-, 7.2.2.s
   Zn2+ [extracellular space] + H2O [cytosol] + ATP [cytosol] → Zn2+ [cytosol] + ADP [cytosol] + Phosphate [cytosol] + H+ [cytosol]
   Genes: CDF42028.1

27. oligopeptide-transporting ATPase, EC 3.6.3.23, 3.A.1.5.-
   ala-L-asp-L [extracellular space] + H2O [cytosol] + ATP [cytosol] → ala-L-asp-L [cytosol] + ADP [cytosol] + Phosphate [cytosol] + H+ [cytosol]
   Genes: CDF42079.1

28. Branched chain amino acid:H+ symporter (Isoleucine)
   L-Isoleucine [extracellular space] + H+ [extracellular space] ⇌ H+ [cytosol] + L-Isoleucine [cytosol]
   Genes: CDF42392.1 or CDF42391.1

29. melibiose transport in via symport
   Melibiose [extracellular space] + H+ [extracellular space] ⇌ Melibiose [cytosol] + H+ [cytosol]
   Genes: CDF43338.1

30. ethanesulfonate transport via ABC system
   ethanesulfonate [extracellular space] + H2O [cytosol] + ATP [cytosol] → ethanesulfonate [cytosol] + ADP [cytosol] + Phosphate [cytosol] + H+ [cytosol]
   Genes: CDF43602.1

31. ATP phosphohydrolase (taurine-importing), EC 3.6.3.36, 3.A.1.17.-
   Taurine [extracellular space] + H2O [cytosol] + ATP [cytosol] → Taurine [cytosol] + ADP [cytosol] + Phosphate [cytosol] + H+ [cytosol]
   Genes: CDF43602.1

32. Gly-Phe ABC transporters, EC 3.A.1.5.-
   Gly-Phe [extracellular space] + H2O [cytosol] + ATP [cytosol] → ADP [cytosol] + Phosphate [cytosol] + H+ [cytosol] + Gly-Phe [cytosol]
   Genes: CDF42079.1

33. D-methionine transport via ABC system, EC 7.4.2.j
   D-Methionine [extracellular space] + H2O [cytosol] + ATP [cytosol] → D-Methionine [cytosol] + ADP [cytosol] + Phosphate [cytosol] + H+ [cytosol]
   Genes: (CDF43733.1 or CDF43285.1) and (CDF43732.1 or CDF43286.1)

34. Gly-Cys ABC transporters, EC 3.A.1.5.-
   Gly-Cys [extracellular space] + H2O [cytosol] + ATP [cytosol] → ADP [cytosol] + Phosphate [cytosol] + H+ [cytosol] + Gly-Cys [cytosol]
   Genes: CDF42079.1 or CDF43895.1

35. Xanthine ion-coupled transport, EC 2.A.40.-.-
   XAN [extracellular space] + H+ [extracellular space] ⇌ XAN [cytosol] + H+ [cytosol]
   Genes: CDF43743.1

36. oligopeptide-transporting ATPase, EC 3.6.3.23, 3.A.1.5.-
   Gly-Gln [extracellular space] + H2O [cytosol] + ATP [cytosol] → ADP [cytosol] + Phosphate [cytosol] + H+ [cytosol] + Gly-Gln [cytosol]
   Genes: CDF42079.1

37. riboflavin transport in via proton symport
   Riboflavin [extracellular space] + H+ [extracellular space] ⇌ Riboflavin [cytosol] + H+ [cytosol]
   Genes: CDF43213.1

38. L-arabinose transport via ABC system
   L-Arabinose [extracellular space] + H2O [cytosol] + ATP [cytosol] → ADP [cytosol] + Phosphate [cytosol] + H+ [cytosol] + L-Arabinose [cytosol]
   Genes: CDF43758.1

39. ATP phosphohydrolase (disaccharide-importing), EC 3.6.3.18
   Amylotriose [extracellular space] + H2O [cytosol] + ATP [cytosol] → Amylotriose [cytosol] + ADP [cytosol] + Phosphate [cytosol] + H+ [cytosol]
   Genes: CDF43294.1 or CDF42724.1

40. monosaccharide-transporting ATPase, EC 3.6.3.17
   Thyminose [extracellular space] + H2O [cytosol] + ATP [cytosol] → Thyminose [cytosol] + ADP [cytosol] + Phosphate [cytosol] + H+ [cytosol]
   Genes: CDF43183.1

41. Maltose-ABC transport, EC 3.6.3.18, 3.6.3.19, 3.A.1.1.-
   Maltose [extracellular space] + H2O [cytosol] + ATP [cytosol] → ADP [cytosol] + Phosphate [cytosol] + H+ [cytosol] + Maltose [cytosol]
   Genes: CDF42540.1 or CDF41516.1 or CDF43295.1 or CDF43758.1 or CDF42789.1 or CDF43323.1 or CDF43029.1 or CDF43629.1 or CDF43030.1 or CDF41563.1 or CDF43322.1 or CDF42790.1 or CDF43630.1 or CDF43294.1 or CDF42724.1 or CDF42539.1 or CDF41515.1 or CDF43296.1 or CDF42541.1 or CDF42531.1 or CDF41517.1

42. Isethionate transport via ABC system
   Isethionate [extracellular space] + H2O [cytosol] + ATP [cytosol] → Isethionate [cytosol] + ADP [cytosol] + Phosphate [cytosol] + H+ [cytosol]
   Genes: CDF43602.1

43. butanesulfonate transport via ABC system
   butanesulfonate [extracellular space] + H2O [cytosol] + ATP [cytosol] → butanesulfonate [cytosol] + ADP [cytosol] + Phosphate [cytosol] + H+ [cytosol]
   Genes: CDF43602.1

44. Inorganic phosphate transporter, EC 2.A.20.-.-
   Phosphate [cytosol] + H+ [cytosol] → Phosphate [extracellular space] + H+ [extracellular space]
   Genes: CDF41955.1 or CDF41956.1

45. Gly-Try ABC transporters, EC 3.A.1.5.-
   Gly-Tyr [extracellular space] + H2O [cytosol] + ATP [cytosol] → ADP [cytosol] + Phosphate [cytosol] + H+ [cytosol] + Gly-Tyr [cytosol]
   Genes: CDF42079.1

46. sulfate-transporting ATPase, EC 3.6.3.25
   Sulfate [extracellular space] + H2O [cytosol] + ATP [cytosol] → Sulfate [cytosol] + ADP [cytosol] + Phosphate [cytosol] + H+ [cytosol]
   Genes: CDF41830.1

47. sulfate transport in via proton symport, EC 2.A.53.-.-
   Sulfate [extracellular space] + H+ [extracellular space] ⇌ Sulfate [cytosol] + H+ [cytosol]
   Genes: CDF43283.1

48. Proton sodium antiport
   Na+ [extracellular space] + H+ [cytosol] ⇌ Na+ [cytosol] + H+ [extracellular space]
   Genes: CDF42785.1

49. cobalt (Co+2) transport via diffusion (extracellular to periplasm)
   Co2+ [cytosol] ⇌ Co2+ [extracellular space]
   Genes: CDF43941.1 or CDF43837.1

50. L-methionine S-oxide transport via ABC system
   L-Methionine S-oxide [extracellular space] + H2O [cytosol] + ATP [cytosol] → L-Methionine S-oxide [cytosol] + ADP [cytosol] + Phosphate [cytosol] + H+ [cytosol]
   Genes: (CDF43733.1 or CDF43285.1) and (CDF43732.1 or CDF43286.1)

51. Mercury (Hg+2) ABC transporter (periplasm)
   Hg2+ [cytosol] + H2O [cytosol] + ATP [cytosol] → Hg2+ [extracellular space] + ADP [cytosol] + Phosphate [cytosol] + H+ [cytosol]
   Genes: CDF42199.1 or CDF42198.1 or CDF42736.1 or CDF42745.1

52. oligopeptide-transporting ATPase, EC 3.6.3.23, 3.A.1.5.-
   Ala-Leu [extracellular space] + H2O [cytosol] + ATP [cytosol] → ADP [cytosol] + Phosphate [cytosol] + H+ [cytosol] + Ala-Leu [cytosol]
   Genes: CDF42079.1

53. cysteate transport via ABC system
   L-Cysteate [extracellular space] + H2O [cytosol] + ATP [cytosol] → L-Cysteate [cytosol] + ADP [cytosol] + Phosphate [cytosol] + H+ [cytosol]
   Genes: CDF43602.1

54. oligopeptide-transporting ATPase, EC 3.6.3.23
   gly-asp-L [extracellular space] + H2O [cytosol] + ATP [cytosol] → ADP [cytosol] + Phosphate [cytosol] + H+ [cytosol] + gly-asp-L [cytosol]
   Genes: CDF42079.1

55. phosphate transport in/out via three Na+ symporter, EC 2.A.58.-.-
   Phosphate [extracellular space] + 3 Na+ [extracellular space] ⇌ Phosphate [cytosol] + 3 Na+ [cytosol]
   Genes: CDF42697.1

56. MOPS transport via ABC system
   MOPS [extracellular space] + H2O [cytosol] + ATP [cytosol] → MOPS [cytosol] + ADP [cytosol] + Phosphate [cytosol] + H+ [cytosol]
   Genes: CDF43602.1

57. sulfoacetate transport via ABC system
   Sulfoacetate [extracellular space] + H2O [cytosol] + ATP [cytosol] → Sulfoacetate [cytosol] + ADP [cytosol] + Phosphate [cytosol] + H+ [cytosol]
   Genes: CDF43602.1

58. Dipeptide transport via ABC system (gly-pro-L), EC 3.A.1.5.-
   gly-pro-L [extracellular space] + H2O [cytosol] + ATP [cytosol] → ADP [cytosol] + Phosphate [cytosol] + H+ [cytosol] + gly-pro-L [cytosol]
   Genes: CDF42079.1

59. maltohexaose transport via ABC system (periplasm)
   Maltohexaose [extracellular space] + H2O [cytosol] + ATP [cytosol] → ADP [cytosol] + Phosphate [cytosol] + H+ [cytosol] + Maltohexaose [cytosol]
   Genes: CDF43294.1 or CDF42724.1

60. Gly-Leu ABC transporters, EC 3.A.1.5.-
   Gly-Leu [extracellular space] + H2O [cytosol] + ATP [cytosol] → ADP [cytosol] + Phosphate [cytosol] + H+ [cytosol] + Gly-Leu [cytosol]
   Genes: CDF42079.1

61. nonpolar-amino-acid-transporting ATPase, EC 3.6.3.22
   H2O [cytosol] + ATP [cytosol] + L-Isoleucine [extracellular space] → ADP [cytosol] + Phosphate [cytosol] + H+ [cytosol] + L-Isoleucine [cytosol]
   Genes: CDF43845.1

62. Biotin ABC transporter
   BIOT [extracellular space] + H2O [cytosol] + ATP [cytosol] → ADP [cytosol] + Phosphate [cytosol] + H+ [cytosol] + BIOT [cytosol]
   Genes: CDF41648.1

63. Vitamin ABC transport
   Vitamin B12 [extracellular space] + H2O [cytosol] + ATP [cytosol] → Vitamin B12 [cytosol] + ADP [cytosol] + Phosphate [cytosol] + H+ [cytosol]
   Genes: CDF42776.1 or CDF42775.1 or CDF42619.1 or CDF42774.1

64. Dipeptide transport via ABC system (gly-glu)
   gly-glu-L [extracellular space] + H2O [cytosol] + ATP [cytosol] → ADP [cytosol] + Phosphate [cytosol] + H+ [cytosol] + gly-glu-L [cytosol]
   Genes: CDF42079.1

65. L-valine transport in via proton symport
   L-Valine [extracellular space] + H+ [extracellular space] ⇌ H+ [cytosol] + L-Valine [cytosol]
   Genes: CDF42392.1 or CDF42391.1

66. methanesulfonate transport via ABC system
   methanesulfonate [extracellular space] + H2O [cytosol] + ATP [cytosol] → methanesulfonate [cytosol] + ADP [cytosol] + Phosphate [cytosol] + H+ [cytosol]
   Genes: CDF43602.1

67. oligopeptide-transporting ATPase, EC 3.6.3.23, 3.A.1.5.-
   Ala-Gln [extracellular space] + H2O [cytosol] + ATP [cytosol] → ADP [cytosol] + Phosphate [cytosol] + H+ [cytosol] + Ala-Gln [cytosol]
   Genes: CDF42079.1

68. Uracil permease, EC 2.A.40.-.-
   Uracil [extracellular space] + H+ [extracellular space] ⇌ H+ [cytosol] + Uracil [cytosol]
   Genes: CDF43133.1

69. ATP phosphohydrolase (polar-amino-acid-importing), EC 3.6.3.21, 7.4.2.1
   L-Glutamine [extracellular space] + H2O [cytosol] + ATP [cytosol] → ADP [cytosol] + Phosphate [cytosol] + L-Glutamine [cytosol] + H+ [cytosol]
   Genes: CDF43857.1 or CDF43856.1

70. Dipeptide transport via ABC system (met-ala), EC 3.A.1.5.-
   met-L-ala-L [extracellular space] + H2O [cytosol] + ATP [cytosol] → ADP [cytosol] + Phosphate [cytosol] + H+ [cytosol] + met-L-ala-L [cytosol]
   Genes: CDF42079.1

71. nonpolar-amino-acid-transporting ATPase, EC 3.6.3.22
   H2O [cytosol] + ATP [cytosol] + L-Valine [extracellular space] → ADP [cytosol] + Phosphate [cytosol] + H+ [cytosol] + L-Valine [cytosol]
   Genes: CDF43845.1

72. Dipeptide transport via ABC system (gly-asn), EC 3.A.1.5.-
   gly-asn-L [extracellular space] + H2O [cytosol] + ATP [cytosol] → gly-asn-L [cytosol] + ADP [cytosol] + Phosphate [cytosol] + H+ [cytosol]
   Genes: CDF42079.1

73. oligopeptide-transporting ATPase, EC 3.6.3.23, 3.A.1.5.-
   Ala-His [extracellular space] + H2O [cytosol] + ATP [cytosol] → ADP [cytosol] + Phosphate [cytosol] + H+ [cytosol] + Ala-His [cytosol]
   Genes: CDF42079.1

74. D-Glucose-ABC transport, EC 7.5.2.-
   H2O [cytosol] + ATP [cytosol] + D-Glucose [extracellular space] → ADP [cytosol] + Phosphate [cytosol] + D-Glucose [cytosol] + H+ [cytosol]
   Genes: CDF43758.1

75. Adenosylcobalamin transport via ABC system (periplasm), EC 3.6.3.33
   Calomide [extracellular space] + H2O [cytosol] + ATP [cytosol] → ADP [cytosol] + Phosphate [cytosol] + H+ [cytosol] + Calomide [cytosol]
   Genes: CDF42776.1 or CDF42775.1 or CDF42619.1 or CDF42774.1

76. D-alanyl-D-alanine (DalaDala) transport via ABC system (periplasm), EC 3.6.3.23
   Ala-Ala [extracellular space] + H2O [cytosol] + ATP [cytosol] → ADP [cytosol] + Phosphate [cytosol] + H+ [cytosol] + Ala-Ala [cytosol]
   Genes: CDF43945.1 or CDF43946.1

77. H2Ot5
   H2O [cytosol] → H2O [extracellular space]

78. ATP phosphohydrolase (ferric-ion-transporting), EC 3.6.3.30, 7.2.2.e
   H2O [cytosol] + ATP [cytosol] + fe3 [extracellular space] → ADP [cytosol] + Phosphate [cytosol] + H+ [cytosol] + fe3 [cytosol]

79. O2 transport via diffusion
   O2 [extracellular space] ⇌ O2 [cytosol]

80. CO2 transporter via diffusion
   CO2 [extracellular space] ⇌ CO2 [cytosol]

81. CoA transporter
   CoA [extracellular space] → CoA [cytosol]

82. GTP transport via diffusion (extracellular to periplasm)
   GTP [extracellular space] → GTP [cytosol]

83. Transport of 7,8-diaminononanoate, extracellular
   7-8-Diaminononanoate [cytosol] + H+ [cytosol] → H+ [extracellular space] + 7-8-Diaminononanoate [extracellular space]

84. Transport of deoxyadenosine, extracellular
   H+ [extracellular space] + Deoxyadenosine [extracellular space] → H+ [cytosol] + Deoxyadenosine [cytosol]

85. Heme transport via ABC system
   H2O [cytosol] + ATP [cytosol] + Heme [extracellular space] → ADP [cytosol] + Phosphate [cytosol] + Heme [cytosol] + H+ [cytosol]

86. Thiamine transporter
   H+ [extracellular space] + Thiamin [extracellular space] → H+ [cytosol] + Thiamin [cytosol]

87. NADP transporter
   NADP [extracellular space] → NADP [cytosol]

88. manganese transport in via proton symport, EC 2.A.55.-.-
   Mn2+ [extracellular space] + H+ [extracellular space] → Mn2+ [cytosol] + H+ [cytosol]

89. Transport of 8-amino-7-oxononanoate, extracellular
   H+ [extracellular space] + 8-Amino-7-oxononanoate [extracellular space] → H+ [cytosol] + 8-Amino-7-oxononanoate [cytosol]

90. Dinucleoside transport (dATP)
   dATP [extracellular space] → dATP [cytosol]

91. folate transport via proton simport
   H+ [extracellular space] + Folate [extracellular space] → H+ [cytosol] + Folate [cytosol]

92. 1,2 diacylglycerol transport via flipping (periplasm to cytoplasm, n-C18:0)
   1,2-Diacyl-sn-glycerol dioctadecanoyl [extracellular space] → 1,2-Diacyl-sn-glycerol dioctadecanoyl [cytosol]

93. 2-Aminoethylphosphonate transport via ABC system
   H2O [cytosol] + ATP [cytosol] + Ciliatine [extracellular space] → Ciliatine [cytosol] + ADP [cytosol] + Phosphate [cytosol] + H+ [cytosol]

94. Chloride/proton antiport
   H+ [cytosol] + 2 Cl- [extracellular space] → H+ [extracellular space] + 2 Cl- [cytosol]

95. TRANS-RXNBWI-115525
   H+ [cytosol] + fe3 [extracellular space] → H+ [extracellular space] + fe3 [cytosol]

96. Copper transport via ABC system
   Cu2+ [extracellular space] + H2O [cytosol] + ATP [cytosol] → Cu2+ [cytosol] + ADP [cytosol] + Phosphate [cytosol] + H+ [cytosol]
   Genes: CDF42199.1 or CDF42198.1 or CDF42736.1 or CDF42745.1

97. Copper-transporting ATPase, EC 3.6.3.-, 3.6.3.4, 3.A.3.-.-
   H2O [cytosol] + ATP [cytosol] + Cu2+ [cytosol] → ADP [cytosol] + Phosphate [cytosol] + Cu2+ [extracellular space] + H+ [cytosol]
   Genes: CDF42199.1 or CDF42198.1 or CDF42736.1 or CDF42745.1

98. iron (II) transport via ABC system
   Fe2+ [extracellular space] + H2O [cytosol] + ATP [cytosol] → Fe2+ [cytosol] + ADP [cytosol] + Phosphate [cytosol] + H+ [cytosol]
   Genes: CDF41546.1

99. iron (II) transport via diffusion (extracellular to periplasm)
   Fe2+ [cytosol] ⇌ Fe2+ [extracellular space]
   Genes: CDF41545.1 or CDF42175.1 or CDF41913.1 or CDF41546.1

100. monosaccharide-transporting ATPase, EC 3.6.3.17
   D-Ribose [extracellular space] + H2O [cytosol] + ATP [cytosol] → D-Ribose [cytosol] + ADP [cytosol] + Phosphate [cytosol] + H+ [cytosol]
   Genes: CDF43183.1

101. D-ribose transport out via ABC system, EC 3.A.1.2.-
   H2O [cytosol] + ATP [cytosol] + D-Ribose [cytosol] → ADP [cytosol] + Phosphate [cytosol] + H+ [cytosol] + D-Ribose [extracellular space]
   Genes: CDF43183.1

102. magnesium transport in/out via permease (no H+), EC 1.A.35.-.-
   Mg [cytosol] ⇌ Mg [extracellular space]
   Genes: CDF43941.1 or CDF43837.1

103. Mg2+-importing ATPase, EC 3.6.3.2, 7.2.2.m
   H2O [cytosol] + ATP [cytosol] + Mg [extracellular space] → ADP [cytosol] + Phosphate [cytosol] + H+ [cytosol] + Mg [cytosol]

104. magnesium (Mg+2) transport in/out via proton antiport (periplasm)
   2 H+ [cytosol] + Mg [extracellular space] → 2 H+ [extracellular space] + Mg [cytosol]

Genes: CDF43733.1, CDF43285.1, CDF43732.1, CDF43286.1, CDF42199.1, CDF42198.1, CDF42736.1, CDF42745.1, CDF42079.1, CDF41955.1, CDF41956.1, CDF41578.1, CDF42776.1, CDF42775.1, CDF42619.1, CDF42774.1, CDF41562.1, CDF41568.1, CDF42785.1, CDF43845.1, CDF42392.1, CDF42391.1, CDF43945.1, CDF43946.1, CDF43627.1, CDF43944.1, CDF43602.1, CDF41546.1, CDF41593.1, CDF41594.1, CDF42837.1, CDF42070.1, CDF43282.1, CDF42396.1, CDF42694.1, CDF42693.1, CDF42692.1, CDF42695.1, CDF43284.1, CDF43734.1, CDF42028.1, CDF43338.1, CDF43895.1, CDF43743.1, CDF42843.1, CDF42844.1, CDF42846.1, CDF42845.1, CDF43213.1, CDF43758.1, CDF43294.1, CDF42724.1, CDF41545.1, CDF42175.1, CDF41913.1, CDF43183.1, CDF42540.1, CDF41516.1, CDF43295.1, CDF42789.1, CDF43323.1, CDF43029.1, CDF43629.1, CDF43030.1, CDF41563.1, CDF43322.1, CDF42790.1, CDF43630.1, CDF42539.1, CDF41515.1, CDF43296.1, CDF42541.1, CDF42531.1, CDF41517.1, CDF41830.1, CDF43941.1, CDF43837.1, CDF43823.1, CDF42187.1, CDF43375.1, CDF41706.1, CDF42697.1, CDF43283.1, CDF41648.1, CDF43133.1, CDF43857.1, CDF43856.1